Pentose phosphate pathway in Escherichia coli EC1735
Subsystem of AGORA2 Escherichia coli EC1735, a genome-scale metabolic model of Escherichia coli EC1735, version 2.01. It holds 27 reactions and 36 genes.

reaction | equation | compartment | EC | gene rule | PMID
5-dehydro-D-gluconate reductase | 5-Dehydro-D-gluconate + H+ + NADPH <=> D-gluconate + NADP+ | cytosol | 1.1.1.69 | - | -
gluconokinase | ATP + D-gluconate => 6-Phospho-D-gluconate + ADP + H+ | cytosol | 2.7.1.12 | (BE10_RS05370 or WP_000108330.1) or (BE10_RS05370 or WP_000108330.1) | -
6-phosphogluconate dehydratase | 6-Phospho-D-gluconate => 2-Dehydro-3-deoxy-D-gluconate 6-phosphate + H2O | cytosol | 4.2.1.12 | 1005537.3.2457_2.peg | -
2-dehydro-3-deoxy-phosphogluconate aldolase | 2-Dehydro-3-deoxy-D-gluconate 6-phosphate => Glyceraldehyde 3-phosphate + Pyruvate | cytosol | 4.1.2.14 | - | -
2-Deoxy-D-ribose-5-phosphate acetaldehyde-lyase | 2-deoxy-D-ribose 5-phosphate(2-) <=> Acetaldehyde + Glyceraldehyde 3-phosphate | cytosol | 4.1.2.4 | BE10_RS24550 | -
Transaldolase | Glyceraldehyde 3-phosphate + Sedoheptulose 7-phosphate <=> D-Erythrose 4-phosphate + D-Fructose 6-phosphate | cytosol | 2.2.1.2 | 1005537.3.3243_41.peg or 1005537.3.92_41.peg | -
Sedoheptulose 1,7-bisphosphate D-glyceraldehyde-3-phosphate-lyase | Sedoheptulose 1,7-bisphosphate <=> Dihydroxyacetone phosphate + D-Erythrose 4-phosphate | cytosol | 4.1.2.13 | (BE10_RS07705 or BE10_RS30630) or BE10_RS11830 or WP_000440775.1 | -
Transketolase | D-Erythrose 4-phosphate + D-xylulose 5-phosphate(2-) <=> D-Fructose 6-phosphate + Glyceraldehyde 3-phosphate | cytosol | 2.2.1.1 | 1005537.3.3244_42.peg or 1005537.3.3750_42.peg | -
D-xylulose-5-phosphate:thiamin diphosphate glycolaldehydetransferase | H+ + Thiamine diphosphate + D-xylulose 5-phosphate(2-) <=> alpha,beta-Dihydroxyethyl-ThDP + Glyceraldehyde 3-phosphate | cytosol | - | WP_000006821.1 | -
Transketolase | alpha-D-Ribose 5-phosphate + D-xylulose 5-phosphate(2-) <=> Glyceraldehyde 3-phosphate + Sedoheptulose 7-phosphate | cytosol | 2.2.1.1 | 1005537.3.3244_42.peg or 1005537.3.3750_42.peg | -
ATPSedoheptulose 7-phosphate 1-phosphotransferase | ATP + Sedoheptulose 7-phosphate => ADP + H+ + Sedoheptulose 1,7-bisphosphate | cytosol | 2.7.1.11 | BE10_RS02610 | -
Phosphogluconate Dehydrogenase | 6-Phospho-D-gluconate + NADP+ => CO2 + NADPH + D-ribulose 5-phosphate(2-) | cytosol | 1.1.1.351, 1.1.1.44 | 1005537.3.2699_18.peg | -
Ribulose 5-Phosphate 3-Epimerase | D-ribulose 5-phosphate(2-) <=> D-xylulose 5-phosphate(2-) | cytosol | 5.1.3.1 | BE10_RS05655 or WP_000816280.1 | -
Ribose-5-Phosphate Isomerase | alpha-D-Ribose 5-phosphate <=> D-ribulose 5-phosphate(2-) | cytosol | 5.3.1.6 | - | -
Deoxyribokinase | ATP + 2-deoxy-D-ribose => 2-deoxy-D-ribose 5-phosphate(2-) + ADP + H+ | cytosol | 2.7.1.15 | BE10_RS03380 or WP_000621641.1 or WP_001300603.1 | -
2-Deoxy-D-Ribose 1-Phosphate 1, 5-Phosphomutase Ec:5.4.2.7 | 2-Deoxy-D-ribose 1-phosphate <=> 2-deoxy-D-ribose 5-phosphate(2-) | cytosol | 5.4.2.7 | (BE10_RS24540 or WP_000816471.1) or BE10_RS01390 | -
glucose 6-phosphate dehydrogenase | D-Glucose 6-phosphate + NADP+ => 6-phospho-D-glucono-1,5-lactone + H+ + NADPH | cytosol | - | WP_000301737.1 or BE10_RS13430 | -
6-Phosphogluconolactonase | 6-phospho-D-glucono-1,5-lactone + H2O => 6-Phospho-D-gluconate + H+ | cytosol | 3.1.1.31 | 1005537.3.917_32.peg | -
Glucose dehydrogenase (ubiquinone-8 as acceptor), periplasmatic | D-glucose [periplasm] + H2O [periplasm] + Ubiquinone-8 [cytosol] => D-gluconate [periplasm] + H+ [periplasm] + Ubiquinol-8 [cytosol] | several | - | - | -
ATP:Sedoheptulose 1-Phosphotransferase | Sedoheptulose + ATP <=> Sedoheptulose 1-phosphate + ADP + H+ | cytosol | 2.7.1.3 | BE10_RS02310 | -
L-idonate 5-dehydrogenase | 5-Dehydro-D-gluconate + H+ + NADH <=> L-Idonate + NAD+ | cytosol | 1.1.1.264 | - | -
Phosphopentomutase | alpha-D-Ribose 1-phosphate <=> alpha-D-Ribose 5-phosphate | cytosol | 5.4.2.-, 5.4.2.2, 5.4.2.7 | (BE10_RS24540 or WP_000816471.1) or (BE10_RS15975 or WP_000775783.1) or BE10_RS01390 | -
Phosphoribosylpyrophosphate Synthetase | ATP + alpha-D-Ribose 5-phosphate <=> AMP + H+ + 5-Phospho-alpha-D-ribose 1-diphosphate | cytosol | 2.7.6.1 | BE10_RS17005 or WP_001298109.1 | -
Ribokinase | ATP + D-ribose => ADP + H+ + alpha-D-Ribose 5-phosphate | cytosol | 2.7.1.15 | WP_000621641.1 or WP_001300603.1 or BE10_RS03380 | -
D-Ribulokinase | ATP + D-ribulose => ADP + H+ + D-ribulose 5-phosphate(2-) | cytosol | 2.7.1.47 | (WP_000951872.1 or BE10_RS24145) or (BE10_RS11795 or WP_001195634.1) | -
L-ribulokinase (L-ribulose) | ATP + L-Ribulose => ADP + H+ + L-Ribulose 5-phosphate | cytosol | 2.7.1.16 | BE10_RS24145 or WP_000951872.1 | -
Xylulokinase | ATP + D-xylulose => ADP + H+ + D-xylulose 5-phosphate(2-) | cytosol | 2.7.1.17 | BE10_RS04555 | -